2-Oxocarboxylic acid metabolism, in Arabidopsis thaliana
Subsystem of ArabidopsisCoreModel (emilpaulitz/PCM), a genome-scale metabolic model of Arabidopsis thaliana. It holds 3 reactions and 6 genes.

reaction | equation | compartment | EC | gene rule | PMID
oxalosuccinate carboxy-lyase (2-oxoglutarate-forming) | Oxalosuccinate ⇌ 2 H+ + CO2 + 2-Oxoglutarate | chloroplast | 1.1.1.42 | AT5G14590 | -
(2R,3S)-3-isopropylmalate:NAD+ oxidoreductase | NAD+ + (2R,3S)-3-Isopropylmalate → CO2 + NADH + 4-Methyl-2-oxopentanoate | chloroplast | 1.1.1.85 | IMD3 or IMD2 or IMD1 | -
(2R,3S)-3-isopropylmalate hydro-lyase (2-isopropylmaleate-forming) | (2R,3S)-3-Isopropylmalate ⇌ alpha-Isopropylmalate | chloroplast | 4.2.1.33 | AT2G43090 and IIL1 | -